EMBL GEMs Olsenella umbonata DSM 22620, a genome-scale metabolic model of Olsenella umbonata DSM 22620: subsystems with one or two reactions
The model file names no subsystems; reactions are grouped by the subsystem or pathway that their identifiers have in BiGG, VMH, KEGG or MetaCyc, so a group may be only a fragment of its pathway.

- (R)-3-Hydroxytetradecanoyl-[acyl-carrier protein] + CoA ⇌ Acyl carrier protein + (R)-3-hydroxytetradecanoyl-coa in the cytosol. 3 Hydroxyacyl ACPCoA Transacylase, no gene assigned.
- 3-Oxotetradecanoyl-CoA + H+ + NADPH ⇌ NADP+ + (R)-3-hydroxytetradecanoyl-coa in the cytosol. 3R  3 Hydroxyacyl CoANADP oxidoreductase (EC 1.1.1.36), no gene assigned.
Subsystem: PHAs Metabolism

- 5-Carboxymethyl-2-hydroxymuconate → 5-Carboxy-2-oxohept-3-enedioate in the cytosol. 5 carboxymethyl 2 hydroxymuconate delta isomerase (EC 5.3.3.10), no gene assigned.
- H+ + 5-Carboxy-2-oxohept-3-enedioate → CO2 + 2-Hydroxyhepta-2-4-dienedioate in the cytosol. 5 carboxy 2 oxohept 3 enedioate decarboxylation, no gene assigned.
Subsystem: Tyrosine metabolism

- ATP + CoA + Propionate (n-C3:0) → AMP + Propanoyl-CoA + Diphosphate in the cytosol. Acetyl-CoA synthase (propionate) (EC 6.2.1.17), no gene assigned.
Subsystem: Propanoate metabolism

- Acetyl phosphate + H2O → Acetate + H+ + Phosphate in the cytosol. Acylphosphatase (2) (EC 3.6.1.7), encoded by WP_090863060.1.
Subsystem: Pyruvate Met

- ATP + Deoxycytidine → ADP + DCMP + H+ in the cytosol. Deoxycytidine kinase (EC 2.7.1.145, 2.7.1.213, 2.7.1.74), no gene assigned.
- ATP + 2-(Formamido)-N1-(5-phospho-D-ribosyl)acetamidine → ADP + 5-amino-1-(5-phospho-D-ribosyl)imidazole + H+ + Phosphate in the cytosol. Phosphoribosylaminoimidazole synthetase (EC 6.3.3.1), encoded by WP_090863742.1.
Subsystem: Nucleotides and nucleic acids

- AMP + Inorganic triphosphate ⇌ ADP + Diphosphate in the cytosol. Adenylate kinase (Inorganic triphosphate) (EC 2.7.4.3), encoded by WP_090863613.1.
- ATP + Ammonium + UTP → ADP + CTP + 2 H+ + Phosphate in the cytosol. CTP synthase  NH3 (EC 6.3.4.2), encoded by WP_090844097.1.
Subsystem: Nucleotide Metabolism

- DAMP + DATP ⇌ 2 DADP in the cytosol. Adenylate kinase (d form), encoded by WP_090863613.1.
Subsystem: Nucleotides

- 5-amino-1-(5-phospho-D-ribosyl)imidazole + CO2 ⇌ 5-amino-1-(5-phospho-D-ribosyl)imidazole-4-carboxylate + H+ in the cytosol. Phosphoribosylaminoimidazole carboxylase (EC 4.1.1.21), encoded by WP_090863746.1.
Subsystem: IMP Biosynthesis

- D-Glyceraldehyde + H+ + NADPH → Glycerol + NADP+ in the cytosol. Alcohol dehydrogenase  glycerol  NADP (EC 1.1.1.72), encoded by WP_090863382.1 or WP_090864178.1.
Subsystem: Glycerolipid metabolism

- H+ + NADH + Propanal ⇌ NAD+ + 1-Propanol in the cytosol. Alcohol dehydrogenase Propanal (EC 1.1.1.202), encoded by WP_090861216.1.
Subsystem: 1 2 Propanediol Catabolism

- H2O + NAD+ + Indole 3 acetaldehyde → 2 H+ + NADH + Indole 3 acetate in the cytosol. Aldehyde dehydrogenase (indole-3-acetaldehyde, NAD) (EC 1.2.1.3), no gene assigned.
- 2-Oxoglutarate + L-Tryptophan ⇌ L-Glutamate + Indolepyruvate in the cytosol. Tryptophan transaminase (EC 2.6.1.27), encoded by WP_090863667.1.
Subsystem: Tryptophan metabolism

- Adenosine 5'-phosphosulfate + Reduced thioredoxin → AMP + 2 H+ + Sulfite + Oxidized thioredoxin in the cytosol. Adenosine 5'-phosphosulfate reductase; (EC 1.8.4.10), no gene assigned.
- 5 H+ + 3 NADPH + Sulfite → 3 H2O + Hydrogen sulfide + 3 NADP+ in the cytosol. Sulfite reductase (NADPH2) (EC 1.8.1.2), no gene assigned.
Subsystem: Sulfur metabolism

- ATP [cytosol] + H2O [cytosol] + L-Arginine [extracellular space] → ADP [cytosol] + L-Arginine [cytosol] + H+ [cytosol] + Phosphate [cytosol]. L-arginine transport via ABC system (EC 3.6.3.21), encoded by WP_090846936.1 and WP_090861141.1 and WP_090861142.1.
- ATP [cytosol] + H2O [cytosol] + L-Threonine [extracellular space] → ADP [cytosol] + H+ [cytosol] + Phosphate [cytosol] + L-Threonine [cytosol]. L-threonine transport via ABC system, encoded by WP_090846959.1 and WP_090847016.1 and WP_090862266.1 and WP_090864212.1 and WP_090864214.1.
Subsystem: ATP-driven transport

- Ornithine [cytosol] + L-Arginine [extracellular space] ⇌ L-Arginine [cytosol] + Ornithine [extracellular space]. Arginine/ornithine antiporter, encoded by WP_090862176.1.
Subsystem: ARG transport

- ATP + CoA + 4 H+ + Benzoate → AMP + Diphosphate + Benzoyl-CoA in the cytosol. Benzoate CoA ligase (EC 6.2.1.25), no gene assigned.
- CoA + 4 H+ + O-Succinylbenzoyl-CoA ⇌ Succinyl-CoA + Benzoyl-CoA in the cytosol. Benzoylsuccinyl-CoA thiolase, no gene assigned.
Subsystem: Aromatic Compound degradation

- Betaine aldehyde + H2O + NAD+ → Glycine betaine + 2 H+ + NADH in the cytosol. Betaine-aldehyde dehydrogenase (EC 1.2.1.8), no gene assigned.
Subsystem: Glycine, serine and threonine metabolism

- ATP + CO2 + Ammonium ⇌ ADP + Carbamoyl phosphate + 2 H+ in the cytosol. Carbamate kinase (EC 2.7.2.2), encoded by WP_090847308.1.
- 3 Menaquinol 8 [cytosol] + 2 H+ [periplasm] + Nitrite [periplasm] → 3 Menaquinone 8 [cytosol] + 2 H2O [periplasm] + Ammonium [periplasm]. Nitrite Reductase (Menaquinole-8, periplasm), no gene assigned.
Subsystem: Nitrogen metabolism

- Choline + NAD+ → Betaine aldehyde + H+ + NADH in the cytosol. Choline dehydrogenase (EC 1.1.1.1), encoded by WP_090863692.1.
Subsystem: Other Amino Acid Metabolism

- DCMP + H+ + H2O ⇌ DUMP + Ammonium in the cytosol. DCMP deaminase (EC 3.5.4.12), encoded by WP_090847136.1.
- ITP + Uridine → H+ + IDP + UMP in the cytosol. Uridine kinase (ITP:Uridine) (EC 2.7.1.48), no gene assigned.
Subsystem: Pyrimidine metabolism

- 2,3-Dihydrodipicolinate + H+ + NADH ⇌ NAD+ + 2,3,4,5-Tetrahydrodipicolinate in the cytosol. Dihydrodipicolinate reductase (NADH) reversible (EC 1.3.1.26), encoded by WP_090864077.1.
Subsystem: Lysine biosynthesis

- Farnesyl diphosphate + 7 Isopentenyl diphosphate → 7 Diphosphate + All trans Decaprenyl diphosphate in the cytosol. Decaprenyl synthase (EC 2.5.1.91), encoded by WP_090862101.1.
- Isopentenyl diphosphate + All trans Decaprenyl diphosphate → Diphosphate + Undecaprenyl diphosphate in the cytosol. Undecaprenyl-diphosphate synthase, encoded by WP_090862101.1.
Subsystem: Polyprenyl Metabolism

- ATP + CoA + Tetradecanoate (n-C14:0) → AMP + Diphosphate + Tetradecanoyl-CoA (n-C14:0CoA) in the cytosol. Fatty acid  CoA ligase  tetradecanoate, encoded by WP_090864323.1.
Subsystem: Fatty Acid Degradation

- D-Fructose 1-phosphate ⇌ Dihydroxyacetone phosphate + D-Glyceraldehyde in the cytosol. D Fructose 1 phosphate D glyceraldehyde 3 phosphate lyase (EC 4.1.2.13), encoded by WP_090844539.1 or WP_090863554.1.
Subsystem: Fructose and mannose metabolism

- Alpha-D-Galactose 1-phosphate + H+ + UTP ⇌ Diphosphate + UDPgalactose in the cytosol. Galactose 1 phosphate uridylyltransferase (EC 2.7.7.64), encoded by WP_090861475.1.
Subsystem: Galactose metabolism

- (R)-S-Lactoylglutathione ⇌ Reduced glutathione + Methylglyoxal in the cytosol. Glyoxalase I; Ni-dependent (EC 4.4.1.5), encoded by WP_090844710.1.
Subsystem: Calvin cycle/Pentose phosphate pathway

- 2 Reduced glutathione + Hydrogen peroxide → Oxidized glutathione + 2 H2O in the cytosol. Glutathione peridoxase (EC 1.11.1.9), encoded by WP_090862721.1.
Subsystem: Glutathione metabolism

- 2 H+ + NADH + Hydroxylamine → H2O + NAD+ + Ammonium in the cytosol. Hydroxylamine reductase (EC 1.7.99.1), encoded by WP_090864000.1.
Subsystem: Nitrite metabolism

- 2-C-methyl-D-erythritol 2,4-cyclodiphosphate + H+ + Ferredoxin (reduced form 4:2) → 1-hydroxy-2-methyl-2-(E)-butenyl 4-diphosphate + H2O + Ferredoxin (oxidized form 4:2) in the cytosol. 2C-methyl-D-erythritol 2,4 cyclodiphosphate dehydratase, encoded by WP_090862097.1.
- D-4'-Phosphopantothenate + CTP + L-Cysteine → N-((R)-4-Phosphopantothenoyl)-L-cysteine + CDP + H+ + Phosphate in the cytosol. Phosphopantothenate-cysteine ligase (EC 6.3.2.5), encoded by WP_090862063.1.
Subsystem: Vitamins and Cofactor Biosynthesis

- ATP + H2O → ADP + H+ + Phosphate in the cytosol. Nucleoside-triphosphatase (ATP) (EC 3.6.4.9), encoded by WP_090861361.1 or WP_090861848.1 or WP_090863678.1.
- ATP + H2O → ADP + H+ + Phosphate in the cytosol. ATP maintenance requirement (EC 3.6.1.15, 3.6.1.3, 3.6.1.5), spontaneous (no gene).
Subsystem: Biomass and maintenance functions

- 5 H+ + Nitrite + 2 Ferredoxin (reduced form 4:2) → H2O + 2 Ferredoxin (oxidized form 4:2) + Hydroxylamine in the cytosol. Nitrite Reductase (hydroxylamine forming), encoded by WP_090862849.1 and WP_090862852.1 and WP_090862855.1.
Subsystem: Nitrate Reduction Pathway

- Chorismate + Ammonium → 4-amino-4-deoxychorismate + H2O in the cytosol. PABB (EC 2.6.1.85), no gene assigned.
Subsystem: Folate biosynthesis

- ATP + Bicarbonate + Pyruvate → ADP + H+ + Oxaloacetate + Phosphate in the cytosol. Pyruvate carboxylase (EC 6.4.1.1), encoded by WP_090861932.1.
Subsystem: TCA cycle

- ATP + Diphosphate → ADP + Inorganic triphosphate in the cytosol. Polyphosphate kinase, encoded by WP_090862181.1.
Subsystem: Respiration

- H2O + Raffinose → D-Fructose + Melibiose in the cytosol. Raffinose hydrolyzing enzyme (EC 3.2.1.26), encoded by WP_090861185.1.
Subsystem: Raffinose Metabolism

- Pyruvate + L-Serine ⇌ L-Alanine + Hydroxypyruvate in the cytosol. Serine-pyruvate aminotransferase (EC 2.6.1.51), no gene assigned.
Subsystem: Alanine, aspartate and glutamate metabolism

- H+ + NADPH + Succinyl-CoA ⇌ CoA + NADP+ + Succinic semialdehyde in the cytosol. Succinyl-coA reductase (NADPH) (EC 1.2.1.76), no gene assigned.
Subsystem: Oxidoreduction of electron transfer metabolites

- Succinate [cytosol] + Fumarate [extracellular space] ⇌ Fumarate [cytosol] + Succinate [extracellular space]. Succinate:fumarate antiporter, no gene assigned.
Subsystem: FUM transport

- DTDP-L-rhamnose + NADP+ ⇌ DTDP-4-dehydro-6-deoxy-L-mannose + H+ + NADPH in the cytosol. DTDP-4-dehydrorhamnose reductase (EC 1.1.1.133), encoded by WP_090861406.1.
Subsystem: Lipopolysaccharide biosynthesis

- Hydrogen peroxide + Reduced thioredoxin → 2 H2O + Oxidized thioredoxin in the cytosol. Hydrogen peroxide reductase (thioredoxin) (EC 1.11.1.16), encoded by WP_090862721.1.
Subsystem: Cofactor and Prosthetic Group Metabolism

- DUMP + Reduced FMN + 5,10-Methylenetetrahydrofolate → DTMP + FMN + 5,6,7,8-Tetrahydrofolate in the cytosol. TMDSf (EC 2.1.1.45), no gene assigned.
Subsystem: Nucleotide interconversion